oleate biosynthesis IV (anaerobic) in an organism or community that the file does not name
Subsystem of akk_GCF_018847155.1 (Zhangjyfree/fast-mic-manuscript), a genome-scale metabolic model of an organism or community that the file does not name. It holds 75 reactions and 5 genes.

1. Dodecanoyl-[acyl-carrier protein]:malonyl-CoA C-acyltransferase(decarboxylating, oxoacyl- and enoyl-reducing), EC 2.3.1.85, 2.3.1.86
   H+ + NADH + (2E)-Dodecenoyl-[acp] => NAD + Dodecanoyl-ACP  (cytosol)
   Genes: NZ_CP072024_1_1147 or NZ_CP072024_1_1687 or NZ_CP072024_1_1827

2. dodecanoyl-[acyl-carrier-protein]:malonyl-[acyl-carrier-protein] C-acyltransferase (decarboxylating), EC 2.3.1.179, 2.3.1.41
   H+ + Dodecanoyl-ACP + Malonyl-acyl-carrierprotein- => CO2 + 3-oxotetradecanoyl-acp + ACP  (cytosol)
   Genes: NZ_CP072024_1_1147 or NZ_CP072024_1_1687 or NZ_CP072024_1_376

3. (3R)-3-Hydroxytetradecanoyl-[acyl-carrier-protein]:NADP+ oxidoreductase, EC 2.3.1.85, 2.3.1.86
   NADP + HMA <=> H+ + NADPH + 3-oxotetradecanoyl-acp  (cytosol)
   Genes: NZ_CP072024_1_1147 or NZ_CP072024_1_1687

4. (3R)-3-Hydroxybutanoyl-[acyl-carrier-protein] hydro-lyase, EC 4.2.1.59
   (R)-3-Hydroxybutanoyl-[acyl-carrier protein] => H2O + But-2-enoyl-[acyl-carrier protein]  (cytosol)
   Genes: NZ_CP072024_1_2092

5. Butyryl-[acyl-carrier protein]:malonyl-CoA C-acyltransferase(decarboxylating, oxoacyl- and enoyl-reducing), EC 2.3.1.85, 2.3.1.86
   H+ + NADH + But-2-enoyl-[acyl-carrier protein] => NAD + Butyryl-ACP  (cytosol)
   Genes: NZ_CP072024_1_1147 or NZ_CP072024_1_1687 or NZ_CP072024_1_1827

6. butyryl-[acyl-carrier protein]:malonyl-[acyl-carrier-protein] C-acyltransferase (decarboxylating), EC 2.3.1.179, 2.3.1.41
   H+ + Butyryl-ACP + Malonyl-acyl-carrierprotein- => CO2 + 3-Oxohexanoyl-[acp] + ACP  (cytosol)
   Genes: NZ_CP072024_1_1147 or NZ_CP072024_1_1687 or NZ_CP072024_1_376

7. (3R)-3-Hydroxyhexanoyl-[acyl-carrier-protein]:NADP+ oxidoreductase, EC 2.3.1.85, 2.3.1.86
   NADP + D-3-Hydroxyhexanoyl-[acp] <=> H+ + NADPH + 3-Oxohexanoyl-[acp]  (cytosol)
   Genes: NZ_CP072024_1_1147 or NZ_CP072024_1_1687

8. 3-hydroxyacyl-[acyl-carrier-protein] dehydratase (n-C4:0), EC 4.2.1.59
   (R)-3-Hydroxyacyl-[acyl-carrier protein] <=> H2O + But-2-enoyl-[acyl-carrier protein]  (cytosol)
   Genes: NZ_CP072024_1_2092

9. (3R)-3-Hydroxybutanoyl-[acyl-carrier-protein] hydro-lyase, EC 2.3.1.85, 2.3.1.86
   D-3-Hydroxyhexanoyl-[acp] <=> H2O + (2E)-Hexenoyl-[acp]  (cytosol)
   Genes: NZ_CP072024_1_1147 or NZ_CP072024_1_1687 or NZ_CP072024_1_2092

10. Hexanoyl-[acyl-carrier protein]:malonyl-CoA C-acyltransferase(decarboxylating, oxoacyl- and enoyl-reducing), EC 2.3.1.85, 2.3.1.86
   H+ + NADH + (2E)-Hexenoyl-[acp] => NAD + Hexanoyl-ACP  (cytosol)
   Genes: NZ_CP072024_1_1147 or NZ_CP072024_1_1687 or NZ_CP072024_1_1827

11. hexanoyl-[acyl-carrier protein]:malonyl-[acyl-carrier-protein] C-acyltransferase (decarboxylating), EC 2.3.1.179, 2.3.1.41
   H+ + Hexanoyl-ACP + Malonyl-acyl-carrierprotein- => CO2 + 3-oxooctanoyl-acp + ACP  (cytosol)
   Genes: NZ_CP072024_1_1147 or NZ_CP072024_1_1687 or NZ_CP072024_1_376

12. (3R)-3-Hydroxyoctanoyl-[acyl-carrier-protein]:NADP+ oxidoreductase, EC 2.3.1.85, 2.3.1.86
   NADP + (R)-3-Hydroxyoctanoyl-[acyl-carrier protein] <=> H+ + NADPH + 3-oxooctanoyl-acp  (cytosol)
   Genes: NZ_CP072024_1_1147 or NZ_CP072024_1_1687

13. (3R)-3-Hydroxypalmitoyl-[acyl-carrier-protein] hydro-lyase, EC 2.3.1.85, 2.3.1.86
   R-3-hydroxypalmitoyl-acyl-carrierprotein- <=> H2O + (2E)-Hexadecenoyl-[acp]  (cytosol)
   Genes: NZ_CP072024_1_1147 or NZ_CP072024_1_1687 or NZ_CP072024_1_2092

14. Hexadecanoyl-[acyl-carrier protein]:malonyl-CoA C-acyltransferase(decarboxylating, oxoacyl- and enoyl-reducing), EC 2.3.1.85, 2.3.1.86
   H+ + NADH + (2E)-Hexadecenoyl-[acp] => NAD + hexadecanoyl-acp  (cytosol)
   Genes: NZ_CP072024_1_1147 or NZ_CP072024_1_1687 or NZ_CP072024_1_1827

15. trans hexadecenoyl-[acp] reductase, EC 1.3.1.9
   H+ + NADH + (2E)-Hexadecenoyl-[acp] => NAD + Palmitoyl-ACP  (cytosol)
   Genes: NZ_CP072024_1_1827

16. 3-oxoacyl-[acyl-carrier-protein] synthase (n-C18:0), EC 2.3.1.179, 2.3.1.41
   H+ + Malonyl-acyl-carrierprotein- + Palmitoyl-ACP => CO2 + ACP + 3-Oxooctadecanoyl-[acyl-carrier protein]  (cytosol)
   Genes: NZ_CP072024_1_376

17. 3-oxoacyl-[acyl-carrier-protein] reductase (n-C18:0), EC 1.1.1.100
   H+ + NADPH + 3-Oxooctadecanoyl-[acyl-carrier protein] <=> NADP + R-3-Hydroxyoctadecanoyl-acyl-carrierprotein-  (cytosol)

18. 3-hydroxyacyl-[acyl-carrier-protein] dehydratase (n-C18:0), EC 4.2.1.59
   R-3-Hydroxyoctadecanoyl-acyl-carrierprotein- => H2O + trans-octadec-2-enoyl-[acyl-carrier protein]  (cytosol)
   Genes: NZ_CP072024_1_2092

19. (3R)-3-Hydroxybutanoyl-[acyl-carrier-protein] hydro-lyase, EC 2.3.1.85, 2.3.1.86
   (R)-3-Hydroxyoctanoyl-[acyl-carrier protein] => H2O + (2E)-Octenoyl-[acp]  (cytosol)
   Genes: NZ_CP072024_1_1147 or NZ_CP072024_1_1687 or NZ_CP072024_1_2092

20. Octanoyl-[acyl-carrier protein]:malonyl-CoA C-acyltransferase(decarboxylating, oxoacyl- and enoyl-reducing), EC 2.3.1.85, 2.3.1.86
   H+ + NADH + (2E)-Octenoyl-[acp] => NAD + Octanoyl-ACP  (cytosol)
   Genes: NZ_CP072024_1_1147 or NZ_CP072024_1_1687 or NZ_CP072024_1_1827

21. Octanoyl-[acyl-carrier protein]:malonyl-[acyl-carrier-protein] C-acyltransferase (decarboxylating), EC 2.3.1.179, 2.3.1.41
   H+ + Octanoyl-ACP + Malonyl-acyl-carrierprotein- => CO2 + 3-oxodecanoyl-acp + ACP  (cytosol)
   Genes: NZ_CP072024_1_1147 or NZ_CP072024_1_1687 or NZ_CP072024_1_376

22. (3R)-3-Hydroxydecanoyl-[acyl-carrier-protein]:NADP+ oxidoreductase, EC 2.3.1.85, 2.3.1.86
   H+ + NADPH + 3-oxodecanoyl-acp => NADP + (R)-3-Hydroxydecanoyl-[acyl-carrier protein]  (cytosol)
   Genes: NZ_CP072024_1_1147 or NZ_CP072024_1_1687

23. (3R)-3-Hydroxybutanoyl-[acyl-carrier-protein] hydro-lyase, EC 2.3.1.85, 2.3.1.86
   (R)-3-Hydroxydecanoyl-[acyl-carrier protein] <=> H2O + (2E)-Decenoyl-[acp]  (cytosol)
   Genes: NZ_CP072024_1_1147 or NZ_CP072024_1_1687 or NZ_CP072024_1_2092

24. Decanoyl-[acyl-carrier protein]:malonyl-CoA C-acyltransferase(decarboxylating, oxoacyl- and enoyl-reducing), EC 2.3.1.85, 2.3.1.86
   H+ + NADH + (2E)-Decenoyl-[acp] => NAD + Decanoyl-ACP  (cytosol)
   Genes: NZ_CP072024_1_1147 or NZ_CP072024_1_1687 or NZ_CP072024_1_1827

25. Decanoyl-[acyl-carrier protein]:malonyl-[acyl-carrier-protein] C-acyltransferase (decarboxylating), EC 2.3.1.179, 2.3.1.41
   H+ + Decanoyl-ACP + Malonyl-acyl-carrierprotein- => CO2 + 3-oxododecanoyl-acp + ACP  (cytosol)
   Genes: NZ_CP072024_1_1147 or NZ_CP072024_1_1687 or NZ_CP072024_1_376

26. (3R)-3-Hydroxydodecanoyl-[acyl-carrier-protein]:NADP+ oxidoreductase, EC 2.3.1.85, 2.3.1.86
   NADP + D-3-Hydroxydodecanoyl-[acp] <=> H+ + NADPH + 3-oxododecanoyl-acp  (cytosol)
   Genes: NZ_CP072024_1_1147 or NZ_CP072024_1_1687

27. (3R)-3-Hydroxypalmitoyl-[acyl-carrier-protein] hydro-lyase, EC 2.3.1.85, 2.3.1.86
   HMA <=> H2O + (2E)-Tetradecenoyl-[acp]  (cytosol)
   Genes: NZ_CP072024_1_1147 or NZ_CP072024_1_1687 or NZ_CP072024_1_2092

28. Tetradecanoyl-[acyl-carrier protein]:malonyl-CoA C-acyltransferase(decarboxylating, oxoacyl- and enoyl-reducing), EC 2.3.1.85, 2.3.1.86
   H+ + NADH + (2E)-Tetradecenoyl-[acp] => NAD + Myristoyl-ACP  (cytosol)
   Genes: NZ_CP072024_1_1147 or NZ_CP072024_1_1687 or NZ_CP072024_1_1827

29. Tetradecanoyl-[acyl-carrier protein]:malonyl-[acyl-carrier-protein] C-acyltransferase (decarboxylating), EC 2.3.1.179, 2.3.1.41
   H+ + Myristoyl-ACP + Malonyl-acyl-carrierprotein- => CO2 + 3-oxohexadecanoyl-acp + ACP  (cytosol)
   Genes: NZ_CP072024_1_1147 or NZ_CP072024_1_1687 or NZ_CP072024_1_376

30. (3R)-3-Hydroxypalmitoyl-[acyl-carrier-protein]:NADP+ oxidoreductase, EC 2.3.1.85, 2.3.1.86
   NADP + R-3-hydroxypalmitoyl-acyl-carrierprotein- <=> H+ + NADPH + 3-oxohexadecanoyl-acp  (cytosol)
   Genes: NZ_CP072024_1_1147 or NZ_CP072024_1_1687

31. (3R)-3-Hydroxybutanoyl-[acyl-carrier protein]:NADP+ oxidoreductase, EC 2.3.1.85, 2.3.1.86
   NADP + (R)-3-Hydroxybutanoyl-[acyl-carrier protein] <=> H+ + NADPH + Acetoacetyl-ACP  (cytosol)
   Genes: NZ_CP072024_1_1147 or NZ_CP072024_1_1687

32. Acyl-[acyl-carrier-protein]:malonyl-[acyl-carrier-protein] C-acyltransferase (decarboxylating), EC 2.3.1.179, 2.3.1.41
   H+ + Malonyl-acyl-carrierprotein- + Acetyl-ACP => CO2 + Acetoacetyl-ACP + ACP  (cytosol)
   Genes: NZ_CP072024_1_1147 or NZ_CP072024_1_1687 or NZ_CP072024_1_376

33. 4-methyl-3-oxo-hexanoyl-ACP:NADP+ oxidoreductase, EC 1.1.1.100
   H+ + NADPH + 4-methyl-3-oxo-hexanoyl-ACP <=> NADP + 4-methyl-3-hydroxy-hexanoyl-ACP  (cytosol)

34. 6-methyl-3-oxo-octanoyl-ACP:NADP+ oxidoreductase, EC 1.1.1.100
   H+ + NADPH + 6-methyl-3-oxo-octanoyl-ACP <=> NADP + 6-methyl-3-hydroxy-octanoyl-ACP  (cytosol)

35. 8-methyl-3-oxo-decanoyl-ACP:NADP+ oxidoreductase, EC 1.1.1.100
   H+ + NADPH + 8-methyl-3-oxo-decanoyl-ACP <=> NADP + 8-methyl-3-hydroxy-decanoyl-ACP  (cytosol)

36. 10-methyl-3-oxo-dodecanoyl-ACP:NADP+ oxidoreductase, EC 1.1.1.100
   H+ + NADPH + 10-methyl-3-oxo-dodecanoyl-ACP <=> NADP + 10-methyl-3-hydroxy-dodecanoyl-ACP  (cytosol)

37. 12-methyl-3-oxo-tetra-decanoyl-ACP:NADP+ oxidoreductase, EC 1.1.1.100
   H+ + NADPH + 12-methyl-3-oxo-tetra-decanoyl-ACP <=> NADP + 12-methyl-3-hydroxy-tetra-decanoyl-ACP  (cytosol)

38. 14-methyl-3-oxo-hexa-decanoyl-ACP:NADP+ oxidoreductase, EC 1.1.1.100
   H+ + NADPH + 14-methyl-3-oxo-hexa-decanoyl-ACP <=> NADP + 14-methyl-3-hydroxy-hexa-decanoyl-ACP  (cytosol)

39. 5-methyl-3-oxo-hexanoyl-ACP:NADP+ oxidoreductase, EC 1.1.1.100
   H+ + NADPH + 5-methyl-3-oxo-hexanoyl-ACP <=> NADP + 5-methyl-3-hydroxy-hexanoyl-ACP  (cytosol)

40. 7-methyl-3-oxo-octanoyl-ACP:NADP+ oxidoreductase, EC 1.1.1.100
   H+ + NADPH + 7-methyl-3-oxo-octanoyl-ACP <=> NADP + 7-methyl-3-hydroxy-octanoyl-ACP  (cytosol)

41. 9-methyl-3-oxo-decanoyl-ACP:NADP+ oxidoreductase, EC 1.1.1.100
   H+ + NADPH + 9-methyl-3-oxo-decanoyl-ACP <=> NADP + 9-methyl-3-hydroxy-decanoyl-ACP  (cytosol)

42. 11-methyl-3-oxo-dodecanoyl-ACP:NADP+ oxidoreductase, EC 1.1.1.100
   H+ + NADPH + 11-methyl-3-oxo-dodecanoyl-ACP <=> NADP + 11-methyl-3-hydroxy-dodecanoyl-ACP  (cytosol)

43. 13-methyl-3-oxo-tetra-decanoyl-ACP:NADP+ oxidoreductase, EC 1.1.1.100
   H+ + NADPH + 13-methyl-3-oxo-tetra-decanoyl-ACP <=> NADP + 13-methyl-3-hydroxy-tetra-decanoyl-ACP  (cytosol)

44. 15-methyl-3-oxo-hexa-decanoyl-ACP:NADP+ oxidoreductase, EC 1.1.1.100
   H+ + NADPH + 15-methyl-3-oxo-hexa-decanoyl-ACP <=> NADP + 15-methyl-3-hydroxy-hexa-decanoyl-ACP  (cytosol)

45. 4-methyl-3-oxo-pentanoyl-ACP:NADP+ oxidoreductase, EC 1.1.1.100
   H+ + NADPH + 4-methyl-3-oxo-pentanoyl-ACP <=> NADP + 4-methyl-3-hydroxy-pentanoyl-ACP  (cytosol)

46. 6-methyl-3-oxo-heptanoyl-ACP:NADP+ oxidoreductase, EC 1.1.1.100
   H+ + NADPH + 6-methyl-3-oxo-heptanoyl-ACP <=> NADP + 6-methyl-3-hydroxy-heptanoyl-ACP  (cytosol)

47. 8-methyl-3-oxo-nonanoyl-ACP:NADP+ oxidoreductase, EC 1.1.1.100
   H+ + NADPH + 8-methyl-3-oxo-nonanoyl-ACP <=> NADP + 8-methyl-3-hydroxy-nonanoyl-ACP  (cytosol)

48. 10-methyl-3-oxo-undecanoyl-ACP:NADP+ oxidoreductase, EC 1.1.1.100
   H+ + NADPH + 10-methyl-3-oxo-undecanoyl-ACP <=> NADP + 10-methyl-3-hydroxy-undecanoyl-ACP  (cytosol)

49. 12-methyl-3-oxo-tridecanoyl-ACP:NADP+ oxidoreductase, EC 1.1.1.100
   H+ + NADPH + 12-methyl-3-oxo-tridecanoyl-ACP <=> NADP + 12-methyl-3-hydroxy-tridecanoyl-ACP  (cytosol)

50. 14-methyl-3-oxo-pentadecanoyl-ACP:NADP+ oxidoreductase, EC 1.1.1.100
   H+ + NADPH + 14-methyl-3-oxo-pentadecanoyl-ACP <=> NADP + 14-methyl-3-hydroxy-pentadecanoyl-ACP  (cytosol)

51. 3-Hydroxyoctodecanoyl-ACP:NADP+ oxidoreductase, EC 1.1.1.100
   H+ + NADPH + 3-Oxooctodecanoyl-ACP <=> NADP + 3-Hydroxyoctodecanoyl-ACP  (cytosol)

52. acyl-[acyl-carrier-protein]:NAD+ oxidoreductase, EC 1.3.1.9
   H+ + NADH + trans-2,3-Dehydroacyl-[acyl-carrier protein] => NAD + Acyl-[acyl-carrier protein]  (cytosol)
   Genes: NZ_CP072024_1_1827

53. (3R)-3-Hydroxypalmitoyl-[acyl-carrier protein] hydro-lyase, EC 4.2.1.59
   R-3-hydroxypalmitoyl-acyl-carrierprotein- <=> H2O + 2-Hexadecenoyl-[acyl-carrier protein]  (cytosol)
   Genes: NZ_CP072024_1_2092

54. rxn07579, EC 1.3.1.9
   H+ + NADH + (2E)-Octadecenoyl-[acp] => NAD + Stearoyl-[acyl-carrier protein]  (cytosol)
   Genes: NZ_CP072024_1_1827

55. 3-oxoacyl-[acyl-carrier-protein] synthase (n-C12:1), EC 2.3.1.179, 2.3.1.41
   H+ + Malonyl-acyl-carrierprotein- + cis-dec-3-enoyl-[acyl-carrier protein] => CO2 + ACP + 3-oxo-cis-dodec-5-enoyl-[acyl-carrier protein]  (cytosol)
   Genes: NZ_CP072024_1_376

56. 3-oxoacyl-[acyl-carrier-protein] reductase (n-C12:1), EC 1.1.1.100
   H+ + NADPH + 3-oxo-cis-dodec-5-enoyl-[acyl-carrier protein] <=> NADP + (R)-3-hydroxy-cis-dodec-5-enoyl-[acyl-carrier protein]  (cytosol)

57. 3-hydroxyacyl-[acyl-carrier-protein] dehydratase (n-C12:1), EC 4.2.1.59
   (R)-3-hydroxy-cis-dodec-5-enoyl-[acyl-carrier protein] => H2O + trans-3-cis-5-dodecenoyl-[acyl-carrier protein]  (cytosol)
   Genes: NZ_CP072024_1_2092

58. enoyl-[acyl-carrier-protein] reductase (NADH) (n-C12:1), EC 1.3.1.9
   H+ + NADH + trans-3-cis-5-dodecenoyl-[acyl-carrier protein] <=> NAD + cis-dodec-5-enoyl-[acyl-carrier protein]  (cytosol)
   Genes: NZ_CP072024_1_1827

59. 3-oxoacyl-[acyl-carrier-protein] synthase (n-C14:1), EC 2.3.1.179, 2.3.1.41
   H+ + Malonyl-acyl-carrierprotein- + cis-dodec-5-enoyl-[acyl-carrier protein] => CO2 + ACP + 3-oxo-cis-myristol-7-eoyl-[acyl-carrier protein]  (cytosol)
   Genes: NZ_CP072024_1_376

60. 3-oxoacyl-[acyl-carrier-protein] reductase (n-C14:1), EC 1.1.1.100
   H+ + NADPH + 3-oxo-cis-myristol-7-eoyl-[acyl-carrier protein] <=> NADP + (R)-3-hydroxy-cis-myristol-7-eoyl-[acyl-carrier protein]  (cytosol)

61. 3-hydroxyacyl-[acyl-carrier-protein] dehydratase (n-C14:1), EC 4.2.1.59
   (R)-3-hydroxy-cis-myristol-7-eoyl-[acyl-carrier protein] => H2O + trans-3-cis-7-myristoleoyl-[acyl-carrier protein]  (cytosol)
   Genes: NZ_CP072024_1_2092

62. enoyl-[acyl-carrier-protein] reductase (NADH) (n-C14:1), EC 1.3.1.9
   H+ + NADH + trans-3-cis-7-myristoleoyl-[acyl-carrier protein] <=> NAD + Tetradecenoyl-ACP  (cytosol)
   Genes: NZ_CP072024_1_1827

63. 3-oxoacyl-[acyl-carrier-protein] synthase (n-C16:1), EC 2.3.1.179, 2.3.1.41
   H+ + Malonyl-acyl-carrierprotein- + Tetradecenoyl-ACP => CO2 + ACP + 3-oxo-cis-palm-9-eoyl-[acyl-carrier protein]  (cytosol)
   Genes: NZ_CP072024_1_376

64. 3-oxoacyl-[acyl-carrier-protein] reductase (n-C16:1), EC 1.1.1.100
   H+ + NADPH + 3-oxo-cis-palm-9-eoyl-[acyl-carrier protein] <=> NADP + (R)-3-hydroxy-cis-palm-9-eoyl-[acyl-carrier protein]  (cytosol)

65. 3-hydroxyacyl-[acyl-carrier-protein] dehydratase (n-C16:1), EC 4.2.1.59
   (R)-3-hydroxy-cis-palm-9-eoyl-[acyl-carrier protein] => H2O + trans-3-cis-9-palmitoleoyl-[acyl-carrier protein]  (cytosol)
   Genes: NZ_CP072024_1_2092

66. enoyl-[acyl-carrier-protein] reductase (NADH) (n-C16:1), EC 1.3.1.9
   H+ + NADH + trans-3-cis-9-palmitoleoyl-[acyl-carrier protein] <=> NAD + Hexadecenoyl-ACP  (cytosol)
   Genes: NZ_CP072024_1_1827

67. 3-oxoacyl-[acyl-carrier-protein] synthase (n-C18:1), EC 2.3.1.179, 2.3.1.41
   H+ + Malonyl-acyl-carrierprotein- + Hexadecenoyl-ACP => CO2 + ACP + 3-oxo-cis-vacc-11-enoyl-[acyl-carrier protein]  (cytosol)
   Genes: NZ_CP072024_1_376

68. 3-oxoacyl-[acyl-carrier-protein] reductase (n-C18:1), EC 1.1.1.100
   H+ + NADPH + 3-oxo-cis-vacc-11-enoyl-[acyl-carrier protein] <=> NADP + (R)-3-hydroxy-cis-vacc-11-enoyl-[acyl-carrier protein]  (cytosol)

69. 3-hydroxyacyl-[acyl-carrier-protein] dehydratase (n-C18:1), EC 4.2.1.59
   (R)-3-hydroxy-cis-vacc-11-enoyl-[acyl-carrier protein] => H2O + trans-3-cis-11-vacceoyl-[acyl-carrier protein]  (cytosol)
   Genes: NZ_CP072024_1_2092

70. enoyl-[acyl-carrier-protein] reductase (NADH) (n-C18:1), EC 1.3.1.9
   H+ + NADH + trans-3-cis-11-vacceoyl-[acyl-carrier protein] <=> NAD + Octadecenoyl-ACP  (cytosol)
   Genes: NZ_CP072024_1_1827

71. b-ketoacyl synthetase (Iso-C14:0), EC 2.3.1.179, 2.3.1.41
   12 H+ + 8 NADPH + 4 Malonyl-acyl-carrierprotein- + Iso-C6:0 ACP => 4 H2O + 4 CO2 + 8 NADP + 4 ACP + Iso-C14:0 ACP  (cytosol)
   Genes: NZ_CP072024_1_376

72. b-ketoacyl synthetase (Iso-C15:0), EC 2.3.1.179, 2.3.1.41
   12 H+ + 8 NADPH + 4 Malonyl-acyl-carrierprotein- + Iso-C7:0 ACP => 4 H2O + 4 CO2 + 8 NADP + 4 ACP + iso-C15:0 ACP  (cytosol)
   Genes: NZ_CP072024_1_376

73. b-ketoacyl synthetase (C15:0), EC 2.3.1.179, 2.3.1.41
   15 H+ + 10 NADPH + 5 Malonyl-acyl-carrierprotein- + Fatty Acid (n-C5:0 ACP) => 5 H2O + 5 CO2 + 10 NADP + 5 ACP + pentadecanoyl-ACP (n-C15:0ACP)  (cytosol)
   Genes: NZ_CP072024_1_376

74. b-ketoacyl synthetase (Iso-C16:0), EC 2.3.1.179, 2.3.1.41
   15 H+ + 10 NADPH + 5 Malonyl-acyl-carrierprotein- + Iso-C6:0 ACP => 5 H2O + 5 CO2 + 10 NADP + 5 ACP + Iso-C16:0 ACP  (cytosol)
   Genes: NZ_CP072024_1_376

75. b-ketoacyl synthetase (C17:0), EC 2.3.1.179, 2.3.1.41
   18 H+ + 12 NADPH + 6 Malonyl-acyl-carrierprotein- + Fatty Acid (n-C5:0 ACP) => 6 H2O + 6 CO2 + 12 NADP + 6 ACP + heptadecanoyl-ACP (n-C17:0ACP)  (cytosol)
   Genes: NZ_CP072024_1_376